One subsystem of AGORA2 Erysipelotrichaceae bacterium 2 2 44A, a genome-scale metabolic model of Erysipelotrichaceae bacterium 2 2 44A, version 2.01: 3 reactions and 9 genes.

1. prephenate dehydrogenase, EC 1.3.1.12
   NAD+ + Prephenate -> 3-(4-hydroxyphenyl)pyruvate + CO2 + NADH  (cytosol)
   Genes: HMPREF9022_RS10165

2. Tyrosine Transaminase, EC 2.6.1.1, 2.6.1.5, 2.6.1.57, 2.6.1.9
   2-Oxoglutarate + L-tyrosine <-> 3-(4-hydroxyphenyl)pyruvate + L-glutamate  (cytosol)
   Genes: (HMPREF9022_RS06690 or HMPREF9022_RS11680 or HMPREF9022_RS12125 or HMPREF9022_RS20145 or HMPREF9022_RS02890 or HMPREF9022_RS10195 or HMPREF9022_RS17745) or HMPREF9022_RS10195 or (HMPREF9022_RS02590 and unknown gene)

3. PrephenateNADP+ oxidoreductase(decarboxylating), EC 1.3.1.13
   NADP+ + Prephenate -> 3-(4-hydroxyphenyl)pyruvate + CO2 + NADPH  (cytosol)
   Genes: HMPREF9022_RS10165

Subsystem: Tyrosine metabolism